One subsystem of Lactobacillus taiwanensis strain 103j (Tjmoutinho/Lactobacillus), a genome-scale metabolic model of Lactobacillus taiwanensis: 6 reactions and 1 gene.
The model file names no subsystems; reactions are grouped by the subsystem or pathway that their identifiers have in BiGG, VMH, KEGG or MetaCyc, so a group may be only a fragment of its pathway.

- 4-Coumaroyl-CoA + Pelargonin <=> CoA + Pelargonidin 3-O-beta-D-glucoside 5-O-(6-coumaroyl-beta-D-glucoside) in the cytosol. hydroxycinnamoyl-CoA:anthocyanidin 3,5-diglucoside 5-O-glucoside-6'''-O-hydroxycinnamoyltransferase (EC 2.3.1.153), encoded by 508451_._27_._peg_._921.
- Caffeoyl-CoA + Cyanin <=> CoA + Cyanidin 3-glucoside 5-caffeoylglucoside in the cytosol. hydroxycinnamoyl-CoA:anthocyanidin 3,5-diglucoside 5-O-glucoside-6'''-O-hydroxycinnamoyltransferase (EC 2.3.1.153), encoded by 508451_._27_._peg_._921.
- Caffeoyl-CoA + Delphin <=> CoA + Delphinidin 3-glucoside 5-caffoyl-glucoside in the cytosol. hydroxycinnamoyl-CoA:anthocyanidin 3,5-diglucoside 5-O-glucoside-6'''-O-hydroxycinnamoyltransferase (EC 2.3.1.153), encoded by 508451_._27_._peg_._921.
- 4-Coumaroyl-CoA + Delphin <=> CoA + Delphinidin 3-O-beta-D-glucoside 5-O-(6-coumaroyl-beta-D-glucoside) in the cytosol. hydroxycinnamoyl-CoA:anthocyanidin 3,5-diglucoside 5-O-glucoside-6'''-O-hydroxycinnamoyltransferase (EC 2.3.1.153), encoded by 508451_._27_._peg_._921.
- Caffeoyl-CoA + Pelargonin <=> CoA + Pelargonidin 3-glucoside 5-caffeoylglucoside in the cytosol. hydroxycinnamoyl-CoA:anthocyanidin 3,5-diglucoside 5-O-glucoside-6'''-O-hydroxycinnamoyltransferase (EC 2.3.1.153), encoded by 508451_._27_._peg_._921.
- 4-Coumaroyl-CoA + Cyanin <=> CoA + Cyanidin 3-O-beta-D-glucoside 5-O-(6-coumaroyl-beta-D-glucoside) in the cytosol. hydroxycinnamoyl-CoA:anthocyanidin 3,5-diglucoside 5-O-glucoside-6'''-O-hydroxycinnamoyltransferase (EC 2.3.1.153), encoded by 508451_._27_._peg_._921.

Subsystem: Anthocyanin biosynthesis